Pathway: Teichoic acid biosynthesis - Yersinia pestis Antiqua (biovar Antiqua)
KEGG pathway ypa00552
Organism: Yersinia pestis Antiqua (biovar Antiqua) (Prokaryotes > Bacteria > Enterobacteria > Yersinia)
The steps and any description are KEGG's general ones. This genome's genes are matched to them by orthology.
Class: Metabolism > Glycan biosynthesis and metabolism

Teichoic acids (TAs) are a class of cell surface glycopolymers found in the cell wall of Gram-positive bacteria. They are anionic polymers consisting of glycerol phosphate (GroP) or ribitol phosphate (RboP) repeat units linked by phosphodiester bonds. There are two types of teichoic acids: wall teichoic acid (WTA), which is attached to peptidoglycan by a disaccharide linkage unit, and lipoteichoic acid (LTA), which is attached to the plasma membrane by the Glc-DAG anchor. The repat units of both WTA and LTA may further be modified by glycosyl residues and/or D-alanine esters, generating structural variations.

## Reactions
- di-trans,poly-cis-Undecaprenyl diphosphate => di-trans,poly-cis-Undecaprenyl phosphate. di-trans,poly-cis-Undecaprenyl diphosphate + H2O <=> di-trans,poly-cis-Undecaprenyl phosphate + Orthophosphate (R05627, EC 3.6.1.27). Catalysed by undecaprenyl-diphosphatase: YPA_3141; undecaprenyl-diphosphatase: YPA_0615.
- UDP-N-acetyl-D-glucosamine + di-trans,poly-cis-Undecaprenyl phosphate => N-Acetyl-alpha-D-glucosaminyl-diphospho-ditrans,octacis-undecaprenol. UDP-N-acetyl-D-glucosamine + di-trans,poly-cis-Undecaprenyl phosphate <=> N-Acetyl-alpha-D-glucosaminyl-diphospho-ditrans,octacis-undecaprenol + UMP (R12859, EC 2.7.8.33). Catalysed by UDP-GlcNAc:undecaprenyl-phosphate/decaprenyl-phosphate GlcNAc-1-phosphate transferase: YPA_0152.
